# Cardiolipin Biosynthesis CL(a-13:0/i-14:0/i-14:0/17:0) (SMP0389281)

Organism: Homo sapiens
Category: Metabolite Pathway / Metabolic

## Summary
Cardiolipin (CL) is an important component of the inner mitochondrial membrane where it constitutes about 20% of the total lipid composition. It is essential for the optimal function of numerous enzymes that are involved in mitochondrial energy metabolism (Wikipedia). Cardiolipin biosynthesis occurs mainly in the mitochondria, but there also exists an alternative synthesis route for CDP-diacylglycerol that takes place in the endoplasmic reticulum. This second route may supplement this pathway. All membrane-localized enzymes are coloured dark green in the image. First, dihydroxyacetone phosphate (or glycerone phosphate) from glycolysis is used by the cytosolic enzyme glycerol-3-phosphate dehydrogenase [NAD(+)] to synthesize sn-glycerol 3-phosphate. Second, the mitochondrial outer membrane enzyme glycerol-3-phosphate acyltransferase esterifies an acyl-group to the sn-1 position of sn-glycerol 3-phosphate to form 1-acyl-sn-glycerol 3-phosphate (lysophosphatidic acid or LPA). Third, the enzyme 1-acyl-sn-glycerol-3-phosphate acyltransferase converts LPA into phosphatidic acid (PA or 1,2-diacyl-sn-glycerol 3-phosphate) by esterifying an acyl-group to the sn-2 position of the glycerol backbone. PA is then transferred to the inner mitochondrial membrane to continue cardiolipin synthesis. Fourth, magnesium-dependent phosphatidate cytidylyltransferase catalyzes the conversion of PA into CDP-diacylglycerol. Fifth, CDP-diacylglycerol--glycerol-3-phosphate 3-phosphatidyltransferase synthesizes phosphatidylglycerophosphate (PGP). Sixth, phosphatidylglycerophosphatase and protein-tyrosine phosphatase dephosphorylates PGP to form phosphatidylglycerol (PG). Last, cardiolipin synthase catalyzes the synthesis of cardiolipin by transferring a phosphatidyl group from a second CDP-diacylglycerol to PG. It requires a divalent metal cation cofactor.

## Proteins
Glycerol-3-phosphate dehydrogenase [NAD(+)], cytoplasmic (GPD1, P21695); 1-Acyl-sn-glycerol-3-phosphate acyltransferase epsilon (AGPAT5, Q9NUQ2); Phosphatidate cytidylyltransferase 2 (CDS2, O95674); CDP-diacylglycerol--glycerol-3-phosphate 3-phosphatidyltransferase, mitochondrial (PGS1, Q32NB8); Phosphatidylglycerophosphatase and protein-tyrosine phosphatase 1 (PTPMT1, Q8WUK0); Cardiolipin synthase (CRLS1, Q9UJA2); Glycerol-3-phosphate acyltransferase

## Genes in the diagram
GPAM

## Metabolites
Anteisotridecanoyl-CoA; CDP-DG(a-13:0/i-14:0); Coenzyme A; Cytidine monophosphate; Cytidine triphosphate; Dihydroxyacetone phosphate; Glycerol 3-phosphate; Hydrogen Ion; Isotetradecanoyl-CoA; LysoPA(a-13:0/0:0); NAD; NADH; PA(a-13:0/i-14:0); PG(16:0/16:0); PGP(a-13:0/i-14:0); Phosphate; Pyrophosphate; Water

## Reactions among these elements
1. Dihydroxyacetone phosphate + NADH => Glycerol 3-phosphate + NAD; catalyst: Glycerol-3-phosphate dehydrogenase [NAD(+)], cytoplasmic (GPD1)
2. Anteisotridecanoyl-CoA + Glycerol 3-phosphate => Coenzyme A + LysoPA(a-13:0/0:0); catalyst: Glycerol-3-phosphate acyltransferase (GPAM)
3. LysoPA(a-13:0/0:0) + Isotetradecanoyl-CoA => PA(a-13:0/i-14:0) + Coenzyme A; catalyst: 1-Acyl-sn-glycerol-3-phosphate acyltransferase epsilon (AGPAT5)
4. Cytidine triphosphate + PA(a-13:0/i-14:0) => Pyrophosphate + CDP-DG(a-13:0/i-14:0); catalyst: Phosphatidate cytidylyltransferase 2 (CDS2)
5. CDP-DG(a-13:0/i-14:0) + Glycerol 3-phosphate => PGP(a-13:0/i-14:0) + Cytidine monophosphate; catalyst: CDP-diacylglycerol--glycerol-3-phosphate 3-phosphatidyltransferase, mitochondrial (PGS1)

## References
PMID 16678169, PMID 21173190, PMID 22409430, PMID 16460752, PMID 24549054, PMID 7772607, PMID 14702039, PMID 17974005